One subsystem of GCF_051064475.1 (pascalaldo/bigg_models_data), a genome-scale metabolic model of an organism or community that the file does not name: 3 reactions and 3 genes.
The model file names no subsystems; reactions are grouped by the subsystem or pathway that their identifiers have in BiGG, VMH, KEGG or MetaCyc, so a group may be only a fragment of its pathway.

- 2-Oxoglutarate + D-Alanine ⇌ D-Glutamate + Pyruvate in the cytosol. D-alanine transaminase (EC 2.6.1.21), encoded by CLOINNGCF_051064475_01765 or CLOINNGCF_051064475_20055. Rhea 15869, 15870; KEGG R01148; MetaNetX MNXR95696.
- (S)-3-Methyl-2-oxopentanoate + CoA + 4 H+ + NAD+ → CO2 + 2-methylbutanoyl-CoA + NADH in the cytosol. OIVD2E, no gene assigned.
- Glycine betaine + Phosphate + Reduced thioredoxin + H+ → Acetyl phosphate + H2O + Trimethylamine + Oxidized thioredoxin in the cytosol. SR5, encoded by CLOINNGCF_051064475_00475.

Genes: CLOINNGCF_051064475_01765, CLOINNGCF_051064475_20055, CLOINNGCF_051064475_00475

Subsystem: Stickland Reaction